beta-Alanine metabolism in Pseudomonas aeruginosa
Subsystem of Pseudomonas_aeruginosa_M1608_SEED_model (liaochen1988/Source_code_for_Pseudomonas_Metabolomics_Paper), a genome-scale metabolic model of Pseudomonas aeruginosa. It holds 9 reactions and 26 genes.
The model file names no subsystems; reactions are grouped by the subsystem or pathway that their identifiers have in BiGG, VMH, KEGG or MetaCyc, so a group may be only a fragment of its pathway.

reaction | equation | compartment | EC | gene rule | PMID
rxn00501_c0: 3 Oxopropanoate NAD oxidoreductase decarboxylating CoA acetylating | NAD + CoA + 3-Oxopropanoate <-> NADH + CO2 + Acetyl-CoA | cytosol_0 | 1.2.1.18, 1.2.1.27 | fig|287.6622.peg.1665 or fig|287.6622.peg.4560 | -
rxn00658_c0: N-Acetyl-beta-alanine amidohydrolase | H2O + N-Acetyl-beta-alanine <-> Acetate + beta-Alanine | cytosol_0 | 3.5.1.21 | fig|287.6622.peg.4754 | -
rxn00656_c0: L-Alanine:3-oxopropanoate aminotransferase | L-Alanine + 3-Oxopropanoate <-> Pyruvate + beta-Alanine | cytosol_0 | 2.6.1.18 | fig|287.6622.peg.283 or fig|287.6622.peg.5828 or fig|287.6622.peg.385 or fig|287.6622.peg.194 | -
rxn00653_c0: 3 aminopropanal NAD oxidoreductase | NADH + 2 H+ + beta-Alanine <-> H2O + NAD + 3-Aminopropanal | cytosol_0 | 1.2.1.-, 1.2.1.19, 1.2.1.3 | fig|287.6622.peg.5826 or fig|287.6622.peg.456 or fig|287.6622.peg.281 or fig|287.6622.peg.857 or fig|287.6622.peg.5077 | -
rxn01791_c0: Pantoate beta alanine ligase AMP forming | ATP + beta-Alanine + Pantoate -> PPi + AMP + 2 H+ + PAN | cytosol_0 | 6.3.2.1 | fig|287.6622.peg.5215 | -
rxn02261_c0: rxn02261 | CoA + 2 H+ + Hydracrylic acid <-> H2O + 3-Hydroxypropanoyl-CoA | cytosol_0 | 3.1.2.4 | fig|287.6622.peg.1662 | -
rxn02181_c0: 3-Hydroxypropionyl-CoA hydro-lyase | 3-Hydroxypropanoyl-CoA <-> H2O + Acrylyl-CoA | cytosol_0 | 4.2.1.116, 4.2.1.17 | (fig|287.6622.peg.2217 or fig|287.6622.peg.1963 or fig|287.6622.peg.1520 or fig|287.6622.peg.3696 or fig|287.6622.peg.5698 or fig|287.6622.peg.2744 or fig|287.6622.peg.4424 or fig|287.6622.peg.3784 or fig|287.6622.peg.3966) or fig|287.6622.peg.4149 | -
rxn02182_c0: beta alanyl CoA ammonia lyase acryloyl CoA forming | beta-Alanyl-CoA <-> NH3 + Acrylyl-CoA | cytosol_0 | 4.3.1.6 | fig|287.6622.peg.5776 | -
rxn00346_c0: L aspartate 1 carboxy lyase beta alanine forming | L-Aspartate + H+ -> CO2 + beta-Alanine | cytosol_0 | 4.1.1.11, 4.1.1.15 | fig|287.6622.peg.5216 | -